Amino acids and related molecules in Caecibacter massiliensis Marseille P2974
Subsystem of EMBL GEMs Caecibacter massiliensis Marseille P2974, a genome-scale metabolic model of Caecibacter massiliensis Marseille P2974. It holds 11 reactions and 9 genes.
The model file names no subsystems; reactions are grouped by the subsystem or pathway that their identifiers have in BiGG, VMH, KEGG or MetaCyc, so a group may be only a fragment of its pathway.

1. Dihydroxy acid dehydratase  2 3 dihydroxy 3 methylpentanoate
   (R)-2,3-Dihydroxy-3-methylpentanoate -> H2O + R 2 Oxo 3 methylpentanoate  (cytosol)
   Genes: WP_075581755.1

2. Isoleucine dehydrogenase, EC 1.4.1.20, 1.4.1.9
   H2O + L-Isoleucine + NAD+ <-> H+ + NADH + Ammonium + R 2 Oxo 3 methylpentanoate  (cytosol)

3. Imidazole glycerol 3 phosphate synthase, EC 2.4.2.-, 4.1.3.-, 4.3.2.
   L-Glutamine + 5-[(5-phospho-1-deoxyribulos-1-ylamino)methylideneamino]-1-(5-phosphoribosyl)imidazole-4-carboxamide -> 5-Amino-1-(5-Phospho-D-ribosyl)imidazole-4-carboxamide + D-erythro-1-(Imidazol-4-yl)glycerol 3-phosphate + L-Glutamate + 2 H+  (cytosol)
   Genes: WP_059076076.1

4. Imidazoleglycerol phosphate dehydratase, EC 4.2.1.19
   D-erythro-1-(Imidazol-4-yl)glycerol 3-phosphate + H+ -> H2O + 3-(Imidazol-4-yl)-2-oxopropyl phosphate  (cytosol)
   Genes: WP_059076073.1

5. Histidinol phosphate transaminase, EC 2.6.1.9
   L-Glutamate + 3-(Imidazol-4-yl)-2-oxopropyl phosphate -> 2-Oxoglutarate + H+ + L-Histidinol phosphate  (cytosol)
   Genes: WP_075581934.1

6. Ornithine carbamoyltransferase, EC 2.1.3.3
   Carbamoyl phosphate + L Ornithine <-> L-Citrulline + H+ + Phosphate  (cytosol)
   Genes: WP_059075771.1

7. Phosphoribosyl AMP cyclohydrolase, EC 3.5.4.19
   H+ + H2O + 1-(5-Phosphoribosyl)-AMP -> 1-(5-Phosphoribosyl)-5-[(5-phosphoribosylamino)methylideneamino]imidazole-4-carboxamide  (cytosol)
   Genes: WP_059076077.1

8. O succinylhomoserine lyase  methanethiol, EC 4.2.99.9
   O-Succinyl-L-homoserine + Methanethiol -> H+ + L-Methionine + Succinate  (cytosol)
   Genes: WP_075582261.1

9. L methionine S oxide reductase  H2O2
   Hydrogen peroxide + L-Methionine -> H2O + L Methionine S oxide  (cytosol)
   Genes: WP_075581421.1

10. L methionine S oxide reductase  trdrd, EC 1.8.4.13, 1.8.4.14
   Reduced thioredoxin + L Methionine S oxide -> H2O + L-Methionine + Oxidized thioredoxin  (cytosol)
   Genes: WP_075581421.1

11. Tryptophanase  L cysteine, EC 4.4.1.1, 4.4.1.28, 4.4.1.8
   L-Cysteine + H2O -> H+ + Hydrogen sulfide + Ammonium + Pyruvate  (cytosol)
   Genes: WP_075581618.1